AGORA2 Anaerostipes nov ERR2221209: Unassigned
Organism: Anaerostipes nov ERR2221209
3 reactions and 4 genes.

1. ATP:(R)-Glycerate 3-Phosphotransferase Ec:2.7.1.31 (r0339)
   ATP + D-glycerate -> 3-Phospho-D-glycerate + ADP + H+  (cytosol)
   Genes: ERR2221209.contigs.RAST.CDS.2929 or ERR2221209.contigs.RAST.CDS.2878 or ERR2221209.contigs.RAST.CDS.2877

2. Isocitrate:NADP+ Oxidoreductase (Decarboxylating) Ec:1.1.1.42 (r0422)
   Isocitrate + NADP+ <-> oxalatosuccinate(3-) + H+ + NADPH  (cytosol)
   Genes: ERR2221209.contigs.RAST.CDS.3036

3. Oxalosuccinate:NADP+ Oxidoreductase (Decarboxylating) Ec:1.1.1.42 (r0082)
   oxalatosuccinate(3-) + H+ -> 2-Oxoglutarate + CO2  (cytosol)
   Genes: ERR2221209.contigs.RAST.CDS.3036